One subsystem of iJN1463_JS (janisshin/putidaBMCA), a genome-scale metabolic model of Pseudomonas putida KT2440: 4 reactions.
The model file names no subsystems; reactions are grouped by the subsystem or pathway that their identifiers have in BiGG, VMH, KEGG or MetaCyc, so a group may be only a fragment of its pathway.

Boundary reactions, cytosol, leaves the system: 5'-deoxyribose; S-Adenosyl-4-methylthio-2-oxobutanoate; 1,2-Dioxopropanoic acid; Tripeptide derivated from pqq biosynthesis.

Subsystem: Intracellular demand